lane122s000602_bin.1.o (franciscozorrilla/soil_auxo): Amino Acid Metabolism
Organism: an organism or community that the file does not name
17 reactions and 5 genes.
The model file names no subsystems; reactions are grouped by the subsystem or pathway that their identifiers have in BiGG, VMH, KEGG or MetaCyc, so a group may be only a fragment of its pathway.

- (S)-2-Acetolactate + Thiamine diphosphate ⇌ Hydroxy ethyl Thiamin diphosphate + Pyruvate in the cytosol. Acetolactate synthase (EC 2.2.1.6), no gene assigned.
- Gly asn L + H2O ⇌ L-Asparagine + Glycine in the cytosol. Aminopeptidase, no gene assigned.
- Gly asp L + H2O ⇌ L-Aspartate + Glycine in the cytosol. Aminopeptidase, no gene assigned.
- Ala L asp L + H2O ⇌ L-Alanine + L-Aspartate in the cytosol. Aminopeptidase, no gene assigned.
- L-Alanine + H2O + NAD+ → H+ + NADH + Ammonium + Pyruvate in the cytosol. L-alanine dehydrogenase (EC 1.4.1.1), encoded by k141_115580_flag_0_multi_6_6320_len_5527_5.
- H2O + H+ + Met L ala L C8H16N2O3S ⇌ L-Alanine + L-Methionine in the cytosol. Aminopeptidase, no gene assigned.
- Ala L glu L + H2O ⇌ L-Alanine + L-Glutamate in the cytosol. Aminopeptidase, no gene assigned.
- Gly glu L + H2O ⇌ L-Glutamate + Glycine in the cytosol. Aminopeptidase, no gene assigned.
- N2-Acetyl-L-ornithine + L-Glutamate ⇌ N-Acetyl-L-glutamate + Ornithine in the cytosol. Ornithine transacetylase (EC 2.3.1.35), no gene assigned.
- Gly pro L C7H12N2O3 + H2O → Glycine + H+ + L-Proline in the cytosol. Aminopeptidase, no gene assigned.
- L-Aspartate 4-semialdehyde + H+ + NADPH + Putrescine → Carboxyspermidine + H2O + NADP+ in the cytosol. Carboxyspermidine dehydrogenase (EC 1.5.1.43), encoded by k141_767359_flag_0_multi_6_8496_len_12864_2.
- Carboxyspermidine + H+ → CO2 + Spermidine in the cytosol. Carboxynorspermidine decarboxylase (EC 4.1.1.96), no gene assigned.
- 2-Dehydro-3-deoxy-D-arabino-heptonate 7-phosphate → 3-Dehydroquinate + Phosphate in the cytosol. 3-dehydroquinate synthase, no gene assigned.
- Acetyl-CoA + 2-Oxoglutarate + H2O + 2 H+ → CoA + 2 Hydroxybutane 1 2 4 tricarboxylate C7H7O7 in the cytosol. Homocitrate synthase, encoded by k141_610861_flag_1_multi_7_0000_len_22819_16.
- LL-2,6-Diaminoheptanedioate + 2-Oxoglutarate → L-Glutamate + H2O + H+ + 2,3,4,5-Tetrahydrodipicolinate in the cytosol. LL-diaminopimelate aminotransferase (EC 2.6.1.83), no gene assigned.
- Glyceraldehyde 3-phosphate + L-Glutamine + Alpha-D-Ribose 5-phosphate → L-Glutamate + 3 H2O + H+ + Phosphate + Pyridoxal 5'-phosphate in the cytosol. Pyridoxal-5-phosphate synthase, encoded by k141_778679_flag_1_multi_4_9899_len_7347_4 or (k141_778679_flag_1_multi_4_9899_len_7347_4 and k141_778679_flag_1_multi_4_9899_len_7347_6).
- ATP + Shikimate → ADP + Shikimate 5-phosphate + H+ in the cytosol. Shikimate kinase, no gene assigned.